# De Novo Triacylglycerol Biosynthesis TG(10:0/i-18:0/i-15:0) (PW141460)

Organism: Mus musculus
Category: Metabolic
Propagated by homology from PW033155

## Description
A triglyceride (TG, triacylglycerol, TAG, or triacylglyceride) is an ester derived from glycerol and three fatty acids. Triglycerides are the main constituents of body fat in humans and other animals, as well as vegetable fat. They are also present in the blood to enable the bidirectional transference of adipose fat and blood glucose from the liver, and are a major component of human skin oils. (Wikipedia) De novo biosynthesis of triglycerides is also known as the phosphatidic acid pathway, and it is mainly associated with the liver and adipose tissue. All membrane-localized enzymes are coloured dark green in the image. First, dihydroxyacetone phosphate (or glycerone phosphate) from glycolysis is used by the cytosolic enzyme glycerol-3-phosphate dehydrogenase [NAD(+)] to synthesize sn-glycerol 3-phosphate. Second, the mitochondrial outer membrane enzyme glycerol-3-phosphate acyltransferase esterifies an acyl-group to the sn-1 position of sn-glycerol 3-phosphate to form 1-acyl-sn-glycerol 3-phosphate (lysophosphatidic acid or LPA). The next three steps are localized to the endoplasmic reticulum membrane. The enzyme 1-acyl-sn-glycerol-3-phosphate acyltransferase converts LPA into phosphatidic acid (1,2-diacyl-sn-glycerol 3-phosphate) by esterifying an acyl-group to the sn-2 position of the glycerol backbone. Next, magnesium-dependent phosphatidate phosphatase catalyzes the conversion of phosphatidic acid into diacylglycerol. Last, the enzyme diacylglycerol O-acyltransferase synthesizes triacylglycerol from diacylglycerol and a fatty acyl-CoA.

## Proteins
Glycerol-3-phosphate dehydrogenase [NAD(+)], cytoplasmic (Gpd1, P13707); Glycerol-3-phosphate dehydrogenase [NAD(+)], cytoplasmic (Gpd1, Q5DTS5); Glycerol-3-phosphate acyltransferase; 1-acyl-sn-glycerol-3-phosphate acyltransferase

## Genes in the diagram
Gpam, Agpat1, Lpin1, Dgat1

## Metabolites
Coenzyme A; Decanoyl-CoA; DG(10:0/i-18:0/0:0); Dihydroxyacetone phosphate; Glycerol 3-phosphate; Hydrogen Ion; Isooctadecanoyl-CoA; Isopentadecanoyl-CoA; LysoPA(10:0/0:0); NAD; NADH; PA(10:0/i-18:0); Phosphate; TG(10:0/i-18:0/i-15:0); Water

## Reactions among these elements
1. Dihydroxyacetone phosphate + NADH => Glycerol 3-phosphate + NAD; catalysed by Glycerol-3-phosphate dehydrogenase [NAD(+)], cytoplasmic (Gpd1)
2. Decanoyl-CoA + Glycerol 3-phosphate => Coenzyme A + LysoPA(10:0/0:0); catalysed by Glycerol-3-phosphate acyltransferase (Gpam), glycerol-3-phosphate acyltransferase
3. LysoPA(10:0/0:0) + Isooctadecanoyl-CoA => Coenzyme A + PA(10:0/i-18:0); catalysed by 1-Acyl-sn-glycerol-3-phosphate acyltransferase (Agpat2)
4. PA(10:0/i-18:0) + Water => DG(10:0/i-18:0/0:0) + Phosphate; catalysed by Phosphatidate phosphatase (Lpin1)
5. DG(10:0/i-18:0/0:0) + Isopentadecanoyl-CoA => TG(10:0/i-18:0/i-15:0) + Coenzyme A; catalysed by Diacylglycerol O-acyltransferase